Lysosome - Streptococcus suis YB51 (serotype 3)
KEGG pathway ssuy04142
Organism: Streptococcus suis YB51 (serotype 3) (Prokaryotes > Bacteria > Bacilli > Streptococcus)
Projected from a reference pathway through KEGG orthologs, so not all of it need apply to this organism.
Class: Cellular Processes > Transport and catabolism

Lysosomes are membrane-delimited organelles in animal cells serving as the cell's main digestive compartment to which all sorts of macromolecules are delivered for degradation. They contain more than 40 hydrolases in an acidic environment (pH of about 5). After synthesis in the ER, lysosomal enzymes are decorated with mannose-6-phosphate residues, which are recognized by mannose-6-phosphate receptors in the trans-Golgi network. They are packaged into clathrin-coated vesicles and are transported to late endosomes. Substances for digestion are acquired by the lysosomes via a series of processes including endocytosis, phagocytosis, and autophagy.

## Genes
YB51_5825: Beta-glucuronidase [K01195; EC 3.2.1.31]
YB51_3895: Beta-hexosaminidase [K12373; EC 3.2.1.52]
